Thiamine metabolism - Citrobacter sp. TBCP-5362
KEGG pathway ciq00730
Organism: Citrobacter sp. TBCP-5362 (Prokaryotes > Bacteria > Enterobacteria > Citrobacter)
Derived from the reference map by orthology, which does not show that the pathway is active here.
Only part of this genome's gene assignments is listed here.
Class: Metabolism > Metabolism of cofactors and vitamins

Thiamine biosynthesis, prokaryotes, AIR (+ DXP/tyrosine) => TMP/TPP (module M00127, complete in this genome):
(1) Sulfur-carrier protein => Adenylyl-[sulfur-carrier protein]. Reaction R07459.
(2) Adenylyl-[sulfur-carrier protein] => Thiocarboxy-[sulfur-carrier protein]. [Enzyme]-S-sulfanylcysteine + Adenylyl-[sulfur-carrier protein] + Reduced acceptor <=> AMP + Thiocarboxy-[sulfur-carrier protein] + [Enzyme]-cysteine + Acceptor (R07461, EC 2.8.1.4). Catalysed by tRNA uracil 4-sulfurtransferase: thiI (FD428_16185).
(3) New starting compound: L-Tyrosine => Iminoglycine. L-Tyrosine + S-Adenosyl-L-methionine + Reduced acceptor <=> Iminoglycine + 4-Cresol + 5'-Deoxyadenosine + L-Methionine + Acceptor (R10246, EC 4.1.99.19). Catalysed by 2-iminoacetate synthase: thiH (FD428_20325).
(4) 1-Deoxy-D-xylulose 5-phosphate + Iminoglycine + Thiocarboxy-[sulfur-carrier protein] => 2-[(2R,5Z)-2-Carboxy-4-methylthiazol-5(2H)-ylidene]ethyl phosphate. Reaction R10247.
(5) 2-[(2R,5Z)-2-Carboxy-4-methylthiazol-5(2H)-ylidene]ethyl phosphate => 2-(2-Carboxy-4-methylthiazol-5-yl)ethyl phosphate. Reaction R09977.
(6) New starting compound: Aminoimidazole ribotide => 4-Amino-2-methyl-5-(phosphooxymethyl)pyrimidine. Aminoimidazole ribotide + S-Adenosyl-L-methionine <=> 4-Amino-2-methyl-5-(phosphooxymethyl)pyrimidine + 5'-Deoxyadenosine + L-Methionine + Formate + CO (R03472, EC 4.1.99.17). Catalysed by phosphomethylpyrimidine synthase: thiC (FD428_20300).
(7) 4-Amino-2-methyl-5-(phosphooxymethyl)pyrimidine => 4-Amino-5-hydroxymethyl-2-methylpyrimidine diphosphate. ATP + 4-Amino-2-methyl-5-(phosphooxymethyl)pyrimidine <=> ADP + 4-Amino-5-hydroxymethyl-2-methylpyrimidine diphosphate (R04509, EC 2.7.4.7). Catalysed by hydroxymethylpyrimidine/phosphomethylpyrimidine kinase: thiD (FD428_07805).
(8) 4-Amino-5-hydroxymethyl-2-methylpyrimidine diphosphate + 2-(2-Carboxy-4-methylthiazol-5-yl)ethyl phosphate => Thiamin monophosphate. 4-Amino-5-hydroxymethyl-2-methylpyrimidine diphosphate + 2-(2-Carboxy-4-methylthiazol-5-yl)ethyl phosphate <=> Thiamin monophosphate + Diphosphate + CO2 (R10712, EC 2.5.1.3). Catalysed by thiamine-phosphate pyrophosphorylase: thiE (FD428_20305).
(9) Thiamin monophosphate => Thiamin diphosphate. ATP + Thiamin monophosphate <=> ADP + Thiamin diphosphate (R00617, EC 2.7.4.16). Catalysed by thiamine-monophosphate kinase: thiL (FD428_16215).

Thiamine salvage pathway, HMP/HET => TMP (module M00899, complete in this genome):
(1) 5-(2-Hydroxyethyl)-4-methylthiazole => 4-Methyl-5-(2-phosphooxyethyl)thiazole. ATP + 5-(2-Hydroxyethyl)-4-methylthiazole <=> ADP + 4-Methyl-5-(2-phosphooxyethyl)thiazole (R04448, EC 2.7.1.50). Catalysed by hydroxyethylthiazole kinase: thiM (FD428_07800).
(2) New starting compound: 4-Amino-5-hydroxymethyl-2-methylpyrimidine => 4-Amino-2-methyl-5-(phosphooxymethyl)pyrimidine. ATP + 4-Amino-5-hydroxymethyl-2-methylpyrimidine <=> ADP + 4-Amino-2-methyl-5-(phosphooxymethyl)pyrimidine (R03471, EC 2.7.1.49). Catalysed by hydroxymethylpyrimidine/phosphomethylpyrimidine kinase: thiD.
(3) 4-Amino-2-methyl-5-(phosphooxymethyl)pyrimidine => 4-Amino-5-hydroxymethyl-2-methylpyrimidine diphosphate. Reaction R04509 (thiD), as in step 7 of module M00127.
(4) 4-Amino-5-hydroxymethyl-2-methylpyrimidine diphosphate + 4-Methyl-5-(2-phosphooxyethyl)thiazole => Thiamin monophosphate. 4-Amino-5-hydroxymethyl-2-methylpyrimidine diphosphate + 4-Methyl-5-(2-phosphooxyethyl)thiazole <=> Diphosphate + Thiamin monophosphate (R03223, EC 2.5.1.3). Catalysed by thiamine-phosphate pyrophosphorylase: thiE.

Further reactions:
- Thiamin monophosphate => Thiamine. Thiamin monophosphate + H2O <=> Thiamine + Orthophosphate (R02135, EC 3.1.3.1, 3.1.3.100). Catalysed by alkaline phosphatase: phoA (FD428_16390); ribosome biogenesis GTPase / thiamine phosphate phosphatase: rsgA (FD428_19265).
- Thiamin diphosphate => Thiamin monophosphate. Thiamin diphosphate + H2O <=> Thiamin monophosphate + Orthophosphate (R00615, EC 3.6.1.-). Catalysed by ribosome biogenesis GTPase / thiamine phosphate phosphatase: rsgA.
- Thiamine => Thiamin monophosphate. ATP + Thiamine <=> ADP + Thiamin monophosphate (R02134, EC 2.7.1.89). Catalysed by thiamine kinase: thiK (FD428_12610).

Modules complete in this genome:
- Thiamine biosynthesis, prokaryotes, AIR (+ DXP/tyrosine) => TMP/TPP (M00127)
- Thiamine salvage pathway, HMP/HET => TMP (M00899)
